cleanWorkspace (franciscozorrilla/Chalmers-iGEM2018): Nitrogen metabolism
Organism: an organism or community that the file does not name
4 reactions and 5 genes.

1. glutamate dehydrogenase (NAD), EC 1.4.1.2
   H2O + L-glutamate + NAD → 2-oxoglutarate + ammonium + H+ + NADH  (system)
   Genes: KQC45159.1
   Note: Included by getModelFromHomology

2. glutamate dehydrogenase (NADP), EC 1.4.1.4
   2-oxoglutarate + ammonium + H+ + NADPH → H2O + L-glutamate + NADP(+)  (system)
   Genes: KQC40809.1 or KQC45699.1
   Note: Included by getModelFromHomology

3. glutamine synthetase, EC 6.3.1.2
   ammonium + ATP + L-glutamate → ADP + H+ + L-glutamine + phosphate  (system)
   Genes: KQC40652.1
   Note: Included by getModelFromHomology

4. glutamate synthase (NADH2), EC 1.4.1.14
   2-oxoglutarate + H+ + L-glutamine + NADH → 2 L-glutamate + NAD  (system)
   Genes: KQC45118.1
   Note: Included by getModelFromHomology

Genes: KQC45159.1, KQC40809.1, KQC45699.1, KQC45118.1, KQC40652.1